Pathway: Carbon metabolism - Faecalibacterium prausnitzii SL3/3
KEGG pathway fpa01200
Organism: Faecalibacterium prausnitzii SL3/3 (Prokaryotes > Bacteria > Clostridia > Faecalibacterium)
Genes are placed on KEGG's reference pathway by orthology. The organism may not use every step.
Class: Pathway map

## Glycolysis (Embden-Meyerhof pathway), glucose => pyruvate (module M00001, complete in this genome)
1. alpha-D-Glucose => alpha-D-Glucose 6-phosphate. ATP + alpha-D-Glucose <=> ADP + alpha-D-Glucose 6-phosphate (R01786, EC 2.7.1.2). Catalysed by glucokinase: FPR_18470.
2. alpha-D-Glucose 6-phosphate <=> D-Fructose 6-phosphate (R13199, EC 5.3.1.9). Catalysed by glucose-6-phosphate isomerase: FPR_06520.
3. D-Fructose 6-phosphate => D-Fructose 1,6-bisphosphate. ATP + D-Fructose 6-phosphate <=> ADP + D-Fructose 1,6-bisphosphate (R00756, EC 2.7.1.11). Catalysed by 6-phosphofructokinase 1: FPR_31070; ATP-dependent phosphofructokinase / diphosphate-dependent phosphofructokinase: FPR_05540, FPR_20390, FPR_20400.
4. D-Fructose 1,6-bisphosphate <=> Glycerone phosphate + D-Glyceraldehyde 3-phosphate (R01068, EC 4.1.2.13). Catalysed by fructose-bisphosphate aldolase, class II: FPR_05820.
5. Glycerone phosphate <=> D-Glyceraldehyde 3-phosphate. D-Glyceraldehyde 3-phosphate <=> Glycerone phosphate (R01015, EC 5.3.1.1). Catalysed by triosephosphate isomerase (TIM): FPR_25870.
6. D-Glyceraldehyde 3-phosphate <=> 3-Phospho-D-glyceroyl phosphate. D-Glyceraldehyde 3-phosphate + Orthophosphate + NAD+ <=> 3-Phospho-D-glyceroyl phosphate + NADH + H+ (R01061, EC 1.2.1.12). Catalysed by glyceraldehyde 3-phosphate dehydrogenase (phosphorylating): FPR_26170.
7. 3-Phospho-D-glyceroyl phosphate <=> 3-Phospho-D-glycerate. ATP + 3-Phospho-D-glycerate <=> ADP + 3-Phospho-D-glyceroyl phosphate (R01512, EC 2.7.2.3). Catalysed by phosphoglycerate kinase: FPR_25860.
8. 3-Phospho-D-glycerate <=> 2-Phospho-D-glycerate. 2-Phospho-D-glycerate <=> 3-Phospho-D-glycerate (R01518, EC 5.4.2.12). Catalysed by 2,3-bisphosphoglycerate-independent phosphoglycerate mutase: FPR_25880.
9. 2-Phospho-D-glycerate <=> Phosphoenolpyruvate. 2-Phospho-D-glycerate <=> Phosphoenolpyruvate + H2O (R00658, EC 4.2.1.11). Catalysed by enolase 1/2/3: FPR_12680.
10. Phosphoenolpyruvate => Pyruvate. ATP + Pyruvate <=> ADP + Phosphoenolpyruvate (R00200, EC 2.7.1.40). Catalysed by pyruvate kinase: FPR_21740, FPR_25720.

## Cysteine biosynthesis, serine => cysteine (module M00021, complete in this genome)
1. L-Serine => O-Acetyl-L-serine. L-Serine + Acetyl-CoA <=> O-Acetyl-L-serine + CoA (R00586, EC 2.3.1.30). Catalysed by serine O-acetyltransferase: FPR_02580, FPR_16740.
2. O-Acetyl-L-serine + Hydrogen sulfide => L-Cysteine. O-Acetyl-L-serine + Hydrogen sulfide <=> L-Cysteine + Acetate (R00897, EC 2.5.1.47). Catalysed by cysteine synthase: FPR_12050.

## Phosphate acetyltransferase-acetate kinase pathway, acetyl-CoA => acetate (module M00579, complete in this genome)
1. Acetyl-CoA <=> Acetyl phosphate. Acetyl-CoA + Orthophosphate <=> CoA + Acetyl phosphate (R00230, EC 2.3.1.8). Catalysed by phosphate acetyltransferase: FPR_28080.
2. Acetyl phosphate <=> Acetate. ATP + Acetate <=> ADP + Acetyl phosphate (R00315, EC 2.7.2.1). Catalysed by acetate kinase: FPR_13740.

## Reductive pentose phosphate cycle (Calvin cycle) (module M00165, partly present)
1. CO2 + D-Ribulose 1,5-bisphosphate => 3-Phospho-D-glycerate. Reaction R00024. No gene is listed for this step.
2. 3-Phospho-D-glycerate <=> 3-Phospho-D-glyceroyl phosphate. Reaction R01512 (FPR_25860), as in step 7 of module M00001.
3. 3-Phospho-D-glyceroyl phosphate <=> D-Glyceraldehyde 3-phosphate. Reaction R01061 (FPR_26170), as in step 6 of module M00001.
4. D-Glyceraldehyde 3-phosphate <=> Glycerone phosphate. Reaction R01015 (FPR_25870), as in step 5 of module M00001.
5. D-Glyceraldehyde 3-phosphate + Glycerone phosphate <=> D-Fructose 1,6-bisphosphate. Reaction R01068 (FPR_05820), as in step 4 of module M00001.
6. D-Fructose 1,6-bisphosphate => D-Fructose 6-phosphate. Reaction R00762. No gene is listed for this step.
7. D-Fructose 6-phosphate + D-Glyceraldehyde 3-phosphate <=> D-Erythrose 4-phosphate + D-Xylulose 5-phosphate (R01067, EC 2.2.1.1). Catalysed by transketolase: FPR_10190, FPR_10200.
8. D-Erythrose 4-phosphate + Glycerone phosphate => Sedoheptulose 1,7-bisphosphate. Sedoheptulose 1,7-bisphosphate <=> Glycerone phosphate + D-Erythrose 4-phosphate (R01829, EC 4.1.2.13). Catalysed by fructose-bisphosphate aldolase, class II: FPR_05820.
9. From the product of step 7: D-Erythrose 4-phosphate + D-Fructose 6-phosphate <=> Sedoheptulose 7-phosphate + D-Glyceraldehyde 3-phosphate. Reaction R08575. No gene is listed for this step.
10. From the product of step 8: Sedoheptulose 1,7-bisphosphate => Sedoheptulose 7-phosphate. Reaction R01845. No gene is listed for this step.
11. Sedoheptulose 7-phosphate + D-Glyceraldehyde 3-phosphate <=> D-Ribose 5-phosphate + D-Xylulose 5-phosphate (R01641, EC 2.2.1.1). Catalysed by transketolase: FPR_10190, FPR_10200.
12. D-Ribose 5-phosphate <=> D-Ribulose 5-phosphate (R01056, EC 5.3.1.6). Catalysed by ribose 5-phosphate isomerase B: FPR_06030.
13. From the product of step 11: D-Xylulose 5-phosphate <=> D-Ribulose 5-phosphate. D-Ribulose 5-phosphate <=> D-Xylulose 5-phosphate (R01529, EC 5.1.3.1). Catalysed by ribulose-phosphate 3-epimerase: FPR_17740.
14. D-Ribulose 5-phosphate => D-Ribulose 1,5-bisphosphate. Reaction R01523. No gene is listed for this step.

## Semi-phosphorylative Entner-Doudoroff pathway, gluconate => glycerate-3P (module M00308, partly present)
1. D-Gluconic acid => 2-Dehydro-3-deoxy-D-gluconate. Reaction R01538. No gene is listed for this step.
2. 2-Dehydro-3-deoxy-D-gluconate => 2-Dehydro-3-deoxy-6-phospho-D-gluconate. ATP + 2-Dehydro-3-deoxy-D-gluconate <=> ADP + 2-Dehydro-3-deoxy-6-phospho-D-gluconate (R01541, EC 2.7.1.45). Catalysed by 2-dehydro-3-deoxygluconokinase: FPR_14550, FPR_31660.
3. 2-Dehydro-3-deoxy-6-phospho-D-gluconate <=> D-Glyceraldehyde 3-phosphate + Pyruvate (R05605, EC 4.1.2.14). Catalysed by 2-dehydro-3-deoxyphosphogluconate aldolase / (4S)-4-hydroxy-2-oxoglutarate aldolase: FPR_14560.
4. D-Glyceraldehyde 3-phosphate <=> 3-Phospho-D-glyceroyl phosphate. Reaction R01061 (FPR_26170), as in step 6 of module M00001.
5. 3-Phospho-D-glyceroyl phosphate <=> 3-Phospho-D-glycerate. Reaction R01512 (FPR_25860), as in step 7 of module M00001.

## Serine biosynthesis, glycerate-3P => serine (module M00020, partly present)
1. 3-Phospho-D-glycerate => 3-Phosphonooxypyruvate. 3-Phospho-D-glycerate + NAD+ <=> 3-Phosphonooxypyruvate + NADH + H+ (R01513, EC 1.1.1.95). Catalysed by D-3-phosphoglycerate dehydrogenase / 2-oxoglutarate reductase: FPR_01890.
2. 3-Phosphonooxypyruvate => O-Phospho-L-serine. O-Phospho-L-serine + 2-Oxoglutarate <=> 3-Phosphonooxypyruvate + L-Glutamate (R04173, EC 2.6.1.52). Catalysed by phosphoserine aminotransferase: FPR_01900.
3. O-Phospho-L-serine => L-Serine. Reaction R00582. No gene is listed for this step.

## Citrate cycle, first carbon oxidation, oxaloacetate => 2-oxoglutarate (module M00010, partly present)
1. Oxaloacetate + Acetyl-CoA <=> Citrate. Citrate + CoA <=> Acetyl-CoA + H2O + Oxaloacetate (R00351, EC 2.3.3.5). Catalysed by 2-methylcitrate synthase: FPR_01920, FPR_26140.
2. Citrate => Isocitrate. Reaction R01325 then R01900 or R01324. No gene is listed for this step.
3. Isocitrate => 2-Oxoglutarate. Isocitrate + NADP+ <=> Oxalosuccinate + NADPH + H+ (R01899, EC 1.1.1.42). Catalysed by isocitrate dehydrogenase: FPR_00980. Then: Oxalosuccinate <=> 2-Oxoglutarate + CO2 (R00268, EC 1.1.1.42). Catalysed by isocitrate dehydrogenase: FPR_00980. Alternatively: Isocitrate + NADP+ <=> 2-Oxoglutarate + CO2 + NADPH + H+ (R00267, EC 1.1.1.42). Catalysed by isocitrate dehydrogenase: FPR_00980.

## Further reactions
Acetyl-CoA => Malonyl-CoA. ATP + Acetyl-CoA + HCO3- <=> ADP + Orthophosphate + Malonyl-CoA (R00742, EC 6.4.1.2). Catalysed by acetyl-CoA carboxylase carboxyl transferase subunit alpha: FPR_14840; acetyl-CoA carboxylase carboxyl transferase subunit beta: FPR_14830.
Succinate <=> Fumarate. Quinone + Succinate <=> Hydroquinone + Fumarate (R02164, EC 1.3.5.1). Catalysed by succinate dehydrogenase flavoprotein subunit: FPR_03130; succinate dehydrogenase iron-sulfur subunit: FPR_03120.
Fumarate <=> (S)-Malate. (S)-Malate <=> Fumarate + H2O (R01082, EC 4.2.1.2). Catalysed by fumarate hydratase subunit alpha: FPR_11890; fumarate hydratase subunit beta: FPR_11900.
Crotonoyl-CoA <=> (S)-3-Hydroxybutanoyl-CoA. (S)-3-Hydroxybutanoyl-CoA <=> Crotonoyl-CoA + H2O (R03026, EC 4.2.1.150). Catalysed by short-chain-enoyl-CoA hydratase: FPR_29590.
Acetoacetyl-CoA <=> Acetyl-CoA. 2 Acetyl-CoA <=> CoA + Acetoacetyl-CoA (R00238, EC 2.3.1.9). Catalysed by acetyl-CoA C-acetyltransferase: FPR_29580.
Acetyl-CoA <=> Pyruvate. 2 Reduced ferredoxin + Acetyl-CoA + CO2 + 2 H+ <=> 2 Oxidized ferredoxin + Pyruvate + CoA (R01196, EC 1.2.7.1). Catalysed by pyruvate-ferredoxin/flavodoxin oxidoreductase: FPR_09230.
Acetyl-CoA <=> Pyruvate. Pyruvate + CoA + Oxidized flavodoxin <=> Acetyl-CoA + CO2 + Reduced flavodoxin (R10866, EC 1.2.8.1). Catalysed by pyruvate-ferredoxin/flavodoxin oxidoreductase: FPR_09230.
Pyruvate => Phosphoenolpyruvate. ATP + Pyruvate + Orthophosphate <=> AMP + Phosphoenolpyruvate + Diphosphate (R00206, EC 2.7.9.1). Catalysed by pyruvate, orthophosphate dikinase: FPR_15080.
Glycine => L-Serine. 5,10-Methylenetetrahydrofolate + Glycine + H2O <=> Tetrahydrofolate + L-Serine (R00945, EC 2.1.2.1). Catalysed by glycine hydroxymethyltransferase: FPR_28030.
Hydroxypyruvate => D-Glycerate. D-Glycerate + NAD+ <=> Hydroxypyruvate + NADH + H+ (R01388, EC 1.1.1.29). Catalysed by glycerate dehydrogenase: FPR_20200.
D-Glycerate => 2-Phospho-D-glycerate. D-Glycerate + ATP <=> 2-Phospho-D-glycerate + ADP (R08572, EC 2.7.1.165). Catalysed by glycerate 2-kinase: FPR_20120.
(S)-Malate <=> Pyruvate. (S)-Malate + NAD+ <=> Pyruvate + CO2 + NADH + H+ (R00214, EC 1.1.1.38). Catalysed by malate dehydrogenase (oxaloacetate-decarboxylating): FPR_11880.
Formate + Tetrahydrofolate => 10-Formyltetrahydrofolate. Tetrahydrofolate + Formate + ATP <=> ADP + Orthophosphate + 10-Formyltetrahydrofolate (R00943, EC 6.3.4.3). Catalysed by formate--tetrahydrofolate ligase: FPR_03960.
10-Formyltetrahydrofolate => 5,10-Methenyltetrahydrofolate. 5,10-Methenyltetrahydrofolate + H2O <=> 10-Formyltetrahydrofolate + H+ (R01655, EC 3.5.4.9). Catalysed by methylenetetrahydrofolate dehydrogenase (NADP+) / methenyltetrahydrofolate cyclohydrolase: FPR_23680, FPR_28000; methenyltetrahydrofolate cyclohydrolase: FPR_28010.
5,10-Methenyltetrahydrofolate => 5,10-Methylenetetrahydrofolate. 5,10-Methylenetetrahydrofolate + NADP+ <=> 5,10-Methenyltetrahydrofolate + NADPH (R01220, EC 1.5.1.5). Catalysed by methylenetetrahydrofolate dehydrogenase (NADP+) / methenyltetrahydrofolate cyclohydrolase: FPR_23680, FPR_28000.
Propanoyl-CoA => Propenoyl-CoA. Electron-transferring flavoprotein + Propanoyl-CoA <=> Reduced electron-transferring flavoprotein + Propenoyl-CoA (R04432, EC 1.3.8.1). Catalysed by butyryl-CoA dehydrogenase: FPR_29610.
Oxaloacetate => Phosphoenolpyruvate. ATP + Oxaloacetate <=> ADP + Phosphoenolpyruvate + CO2 (R00341, EC 4.1.1.49). Catalysed by phosphoenolpyruvate carboxykinase (ATP): FPR_10380.
D-Ribose 5-phosphate <=> 5-Phospho-alpha-D-ribose 1-diphosphate. ATP + D-Ribose 5-phosphate <=> AMP + 5-Phospho-alpha-D-ribose 1-diphosphate (R01049, EC 2.7.6.1). Catalysed by ribose-phosphate pyrophosphokinase: FPR_02180.
D-Glyceraldehyde => D-Glycerate. D-Glyceraldehyde + H2O + Oxidized ferredoxin <=> D-Glycerate + H+ + Reduced ferredoxin (R08571, EC 1.2.7.5). Catalysed by aldehyde:ferredoxin oxidoreductase: FPR_05370.
Butanoyl-CoA => Crotonoyl-CoA. Butanoyl-CoA + FAD <=> FADH2 + Crotonoyl-CoA (R01175, EC 1.3.8.1). Catalysed by butyryl-CoA dehydrogenase: FPR_29610.
(S)-3-Hydroxybutanoyl-CoA <=> Acetoacetyl-CoA. (S)-3-Hydroxybutanoyl-CoA + NADP+ <=> Acetoacetyl-CoA + NADPH + H+ (R01976, EC 1.1.1.157). Catalysed by 3-hydroxybutyryl-CoA dehydrogenase: FPR_29600.
alpha-D-Glucose 6-phosphate <=> beta-D-Fructose 6-phosphate (R02740, EC 5.3.1.9). Catalysed by glucose-6-phosphate isomerase: FPR_06520.
L-Serine => Ammonia + Pyruvate. L-Serine <=> Pyruvate + Ammonia (R00220, EC 4.3.1.17, 4.3.1.19). Catalysed by L-serine dehydratase: FPR_09450; threonine dehydratase: FPR_15860.

## Modules complete in this genome
Cysteine biosynthesis, serine => cysteine (M00021)
Glycolysis, core module involving three-carbon compounds (M00002)
PRPP biosynthesis, ribose-5P => PRPP (M00005)
Glycolysis (Embden-Meyerhof pathway), glucose => pyruvate (M00001)
Phosphate acetyltransferase-acetate kinase pathway, acetyl-CoA => acetate (M00579)
Pyruvate oxidation, pyruvate => acetyl-CoA (M00307)
